AGORA 1.03 Streptococcus sanguinis SK36: Propanoate metabolism
Organism: Streptococcus sanguinis SK36
8 reactions and 11 genes.

reaction | equation | compartment | EC | gene rule | PMID
S Propane 1 2 diol dehydratase | (S)-propane-1,2-diol -> H2O + Propanal | cytosol | - | g.1182.peg.1500 or g.1182.peg.1549 or g.1182.peg.1637 | -
2-Hydroxybutyrate:NAD+ Oxidoreductase | 2-Hydroxybutyrate + NAD+ <-> 2-Oxobutanoate + H+ + NADH | cytosol | 1.1.1.27 | g.1182.peg.107 | -
2-Oxobutanoate formate lyase | 2-Oxobutanoate + CoA -> Formate + Propanoyl-CoA | cytosol | 2.3.1, 2.3.1.54 | g.1182.peg.1722 or g.1182.peg.1882 | -
Phosphate acetyltransferase | phosphate + Propanoyl-CoA -> CoA + Propanoyl phosphate | cytosol | 2.3.1.222, 2.3.1.8 | g.1182.peg.653 | -
Propionate kinase | ADP + Propanoyl phosphate <-> ATP + propionate | cytosol | 2.7.2.15 | g.1182.peg.156 or g.1182.peg.1255 | -
S 2 Methyl 3 oxopropanoyl CoA pyruvate carboxyltransferase | (S)-methylmalonyl-CoA(5-) + pyruvate <-> Oxaloacetate + Propanoyl-CoA | cytosol | - | g.1182.peg.615 | -
Malonyl CoA pyruvate carboxytransferase | Malonyl-CoA + pyruvate <-> Acetyl-CoA + Oxaloacetate | cytosol | - | g.1182.peg.615 | -
3-Oxopropanoate:NADP+ oxidoreductase (decarboxylating, CoA-acetylating) | CoA + 3-oxopropanoate + NADP+ <-> H+ + Malonyl-CoA + NADPH | cytosol | - | g.1182.peg.832 | -

Genes: g.1182.peg.1500, g.1182.peg.1549, g.1182.peg.1637, g.1182.peg.107, g.1182.peg.615, g.1182.peg.832, g.1182.peg.1722, g.1182.peg.1882, g.1182.peg.156, g.1182.peg.1255, g.1182.peg.653